bin18.mdl (vicru93/Community-scale-metabolic-modelling-in-AD): Histidine metabolism
Organism: an organism or community that the file does not name
11 reactions and 21 genes.
The model file names no subsystems; reactions are grouped by the subsystem or pathway that their identifiers have in BiGG, VMH, KEGG or MetaCyc, so a group may be only a fragment of its pathway.

1. 5-Amino-2-oxopentanoate:2-oxoglutarate aminotransferase (rxn02320_c0), EC 2.6.1.9
   2-Oxoglutarate + L-histidinol-phosphate <=> L-Glutamate + imidazole acetol-phosphate  (cytosol)
   Genes: bin18.fa_assembly.RAST.CDS.1571_mRNA and bin18.fa_assembly.RAST.CDS.1571

2. 1-(5-phospho-D-ribosyl)-ATP:diphosphate phospho-alpha-D-ribosyl-transferase (rxn00789_c0), EC 2.4.2.17
   ATP + PRPP => PPi + H+ + Phosphoribosyl-ATP  (cytosol)
   Genes: bin18.fa_assembly.RAST.CDS.1869 or bin18.fa_assembly.RAST.CDS.1869 or bin18.fa_assembly.RAST.CDS.1569

3. Phosphoribosyl-ATP pyrophosphohydrolase (rxn02834_c0), EC 3.6.1.31
   H2O + Phosphoribosyl-ATP => PPi + 2 H+ + Phosphoribosyl-AMP  (cytosol)
   Genes: bin18.fa_assembly.RAST.CDS.797

4. 1-(5-phospho-D-ribosyl)-AMP 1,6-hydrolase (rxn02835_c0), EC 3.5.4.19
   H2O + Phosphoribosyl-AMP <=> phosphoribosylformiminoaicar-phosphate  (cytosol)
   Genes: bin18.fa_assembly.RAST.CDS.797

5. N-(5'-Phospho-D-ribosylformimino)-5-amino-1- (5''-phospho-D-ribosyl)-4-imidazolecarboxamide ketol-isomerase (rxn03175_c0), EC 5.3.1.16
   H+ + phosphoribosylformiminoaicar-phosphate <=> phosphoribulosylformimino-AICAR-phosphate  (cytosol)
   Genes: bin18.fa_assembly.RAST.CDS.1574 and bin18.fa_assembly.RAST.CDS.1574_mRNA

6. Imidazole-glycerol-3-phosphate synthase (rxn03135_c0), EC 2.4.2.-, 4.3.2.10, 4.1.3.-
   L-Glutamine + phosphoribulosylformimino-AICAR-phosphate => L-Glutamate + 2 H+ + D-erythro-imidazol-glycerol-phosphate + AICAR  (cytosol)
   Genes: bin18.fa_assembly.RAST.CDS.1573_mRNA and bin18.fa_assembly.RAST.CDS.796 and bin18.fa_assembly.RAST.CDS.796_mRNA and bin18.fa_assembly.RAST.CDS.1573

7. D-erythro-1-(Imidazol-4-yl)glycerol 3-phosphate hydro-lyase (rxn02473_c0), EC 4.2.1.19
   D-erythro-imidazol-glycerol-phosphate => H2O + imidazole acetol-phosphate  (cytosol)
   Genes: bin18.fa_assembly.RAST.CDS.1572 and bin18.fa_assembly.RAST.CDS.1572_mRNA

8. L-Histidinol-phosphate phosphohydrolase (rxn02160_c0), EC 3.1.3.15
   H2O + L-histidinol-phosphate => Phosphate + L-Histidinol  (cytosol)
   Genes: bin18.fa_assembly.RAST.CDS.819 and bin18.fa_assembly.RAST.CDS.819_mRNA

9. L-Histidinol:NAD+ oxidoreductase (rxn02159_c0), EC 1.1.1.23
   NAD + L-Histidinol <=> NADH + H+ + L-Histidinal  (cytosol)
   Genes: bin18.fa_assembly.RAST.CDS.1570 and bin18.fa_assembly.RAST.CDS.1570_mRNA

10. L-Histidinal:NAD+ oxidoreductase (rxn00863_c0), EC 1.1.1.23
   H2O + NAD + L-Histidinal => NADH + 2 H+ + L-Histidine  (cytosol)
   Genes: bin18.fa_assembly.RAST.CDS.1570 and bin18.fa_assembly.RAST.CDS.1570_mRNA

11. Imidazole acetaldehyde:NAD+ oxidoreductase (rxn02853_c0), EC 1.2.1.3
   H2O + NAD + Imidazole acetaldehyde => NADH + 2 H+ + 4-Imidazoleacetate  (cytosol)
   Genes: bin18.fa_assembly.RAST.CDS.1722 and bin18.fa_assembly.RAST.CDS.1722_mRNA and bin18.fa_assembly.RAST.CDS.1728_mRNA and bin18.fa_assembly.RAST.CDS.1728

Genes: bin18.fa_assembly.RAST.CDS.1571_mRNA, bin18.fa_assembly.RAST.CDS.1571, bin18.fa_assembly.RAST.CDS.1869, bin18.fa_assembly.RAST.CDS.1569, bin18.fa_assembly.RAST.CDS.819, bin18.fa_assembly.RAST.CDS.819_mRNA, bin18.fa_assembly.RAST.CDS.1570, bin18.fa_assembly.RAST.CDS.1570_mRNA, bin18.fa_assembly.RAST.CDS.797, bin18.fa_assembly.RAST.CDS.1574, bin18.fa_assembly.RAST.CDS.1574_mRNA, bin18.fa_assembly.RAST.CDS.1573_mRNA, bin18.fa_assembly.RAST.CDS.796, bin18.fa_assembly.RAST.CDS.796_mRNA, bin18.fa_assembly.RAST.CDS.1573, bin18.fa_assembly.RAST.CDS.1722, bin18.fa_assembly.RAST.CDS.1722_mRNA, bin18.fa_assembly.RAST.CDS.1728_mRNA, bin18.fa_assembly.RAST.CDS.1728, bin18.fa_assembly.RAST.CDS.1572, bin18.fa_assembly.RAST.CDS.1572_mRNA